One subsystem of creole_kbase (oquinterol/GEMs-Phureja-Creole), a genome-scale metabolic model of an organism or community that the file does not name: 6 reactions.
The model file names no subsystems; reactions are grouped by the subsystem or pathway that their identifiers have in BiGG, VMH, KEGG or MetaCyc, so a group may be only a fragment of its pathway.

1. Feruloyl-CoA:tyramine N-(hydroxycinnamoyl)transferase, EC 2.3.1.110
   Feruloyl-CoA + Tyramine ⇌ CoA + H+ + N-Feruloyltyramine  (cytosol)

2. acyl-coa thiolase (c18:1(c9)), EC 3.1.2.2, 3.1.2.-
   H2O + cis-octadec-9-enoyl-coa ⇌ CoA + H+ + Oleate  (compartment x0)

3. RXN-1103
   NADPH + O2 + H+ + 4-Coumarate ⇌ H2O + NADP + Caffeate  (cytosol)

4. RXN-1103
   NADPH + O2 + H+ + 4-Coumarate ⇌ H2O + NADP + Caffeate  (r0)

5. RXN-2121, EC 1.1.1.-
   NADP + (9Z)-18-hydroxyoctadec-9-enoate ⇌ NADPH + H+ + 18-Oxooleate  (cytosol)

6. RXN-2122, EC 1.2.1.-
   H2O + NADP + 18-Oxooleate ⇌ NADPH + 2 H+ + 1,18-9Z-octadecenedioic acid  (cytosol)

Subsystem: suberin monomers biosynthesis